One subsystem of AGORA2 Salmonella enterica subsp enterica serovar Enteritidis str 639672 50, a genome-scale metabolic model of Salmonella enterica subsp enterica serovar Enteritidis str 639672 50, version 2.01: 10 reactions and 7 genes.

- Acetyl-CoA + Butanoyl-CoA <-> 3-Oxohexanoyl-CoA + Coenzyme A in the cytosol. acetyl-CoA C-acyltransferase (butanoyl-CoA) (r) (EC 2.3.1.16), encoded by (SEEE7250_RS37350 or SEEE7250_RS29015) or (SEEE7250_RS29015 or SEEE7250_RS35465 or SEEE7250_RS37350). MetaNetX MNXR343.
- Acetyl-CoA + Hexanoyl-CoA (n-C6:0CoA) <-> 3-Oxooctanoyl-CoA + Coenzyme A in the cytosol. acetyl-CoA C-acyltransferase (hexanoyl-CoA) (r) (EC 2.3.1.16), encoded by SEEE7250_RS29015 or SEEE7250_RS37350. MetaNetX MNXR344.
- Acetyl-CoA + Octanoyl-CoA (n-C8:0CoA) <-> 3-Oxodecanoyl-CoA + Coenzyme A in the cytosol. acetyl-CoA C-acyltransferase (octanoyl-CoA) (r) (EC 2.3.1.16), encoded by SEEE7250_RS37350 or SEEE7250_RS29015. MetaNetX MNXR345.
- Acetyl-CoA + Decanoyl-CoA (n-C10:0CoA) <-> 3-Oxododecanoyl-CoA + Coenzyme A in the cytosol. acetyl-CoA C-acyltransferase (decanoyl-CoA) (r) (EC 2.3.1.16), encoded by SEEE7250_RS29015 or SEEE7250_RS37350. MetaNetX MNXR346.
- Acetyl-CoA + Dodecanoyl-CoA (n-C12:0CoA) <-> 3-Oxotetradecanoyl-CoA + Coenzyme A in the cytosol. acetyl-CoA C-acyltransferase (dodecanoyl-CoA) (r) (EC 2.3.1.16), encoded by SEEE7250_RS29015 or SEEE7250_RS37350. MetaNetX MNXR347.
- Acetyl-CoA + Tetradecanoyl-CoA (n-C14:0CoA) <-> 3-oxopalmitoyl-CoA(4-) + Coenzyme A in the cytosol. acetyl-CoA C-acyltransferase (tetradecanoyl-CoA) (r) (EC 2.3.1.16), encoded by SEEE7250_RS29015 or SEEE7250_RS37350. MetaNetX MNXR348.
- acyl carrier protein + Acetyl-CoA <-> Acetyl-ACP + Coenzyme A in the cytosol. Acetyl Coenzyme A Acp Transacylase (EC 2.3.1.38), encoded by SEEE7250_RS41875 and SEEE7250_RS41895. MetaNetX MNXR35617.
- gamma-butyrobetainyl-CoA + Nicotinamide adenine dinucleotide <-> crotonobetainyl-CoA + proton + Nicotinamide adenine dinucleotide - reduced in the cytosol. Butyrobetainyl-CoA conversion to crotonobetainyl-CoA, no gene assigned.
- L-Carnitine + crotonobetainyl-CoA <-> L-Carnitinyl-CoA + crotonobetaine in the cytosol. crotonobetainyl-CoA: carnitine CoA transferase (EC 2.8.3.21), encoded by SEEE7250_RS27725. MetaNetX MNXR94174.
- acyl carrier protein + Malonyl-CoA <-> Coenzyme A + Malonyl-[acyl-carrier protein] in the cytosol. Malonyl Coenzyme A-Acp Transacylase (EC 2.3.1.85), encoded by SEEE7250_RS41890. MetaNetX MNXR35619.

Subsystem: Fatty acid oxidation